One subsystem of The Consensus Genome-Scale Metabolic Model of Yeast (hongzhonglu/digital_cell_course), a genome-scale metabolic model of Saccharomyces cerevisiae S288C: 27 reactions and 3 genes.

1. 1D-myo-inositol 1-phosphate transport
   1D-myo-inositol 1-phosphate [endoplasmic reticulum] <-> 1D-myo-inositol 1-phosphate [cytoplasm]

2. ADP transport
   ADP [cytoplasm] <-> ADP [endoplasmic reticulum]

3. ATP transport
   ATP [cytoplasm] <-> ATP [endoplasmic reticulum]

4. CO2 transport
   CO2 [cytoplasm] <-> CO2 [endoplasmic reticulum]

5. coenzyme A transport
   CoA [cytoplasm] <-> CoA [endoplasmic reticulum]

6. dolichol phosphate transport
   dolichyl phosphate [cytoplasm] <-> dolichyl phosphate [endoplasmic reticulum]

7. ergosta-5,6,22,24,(28)-tetraen-3beta-ol transport
   ergosta-5,7,22,24(28)-tetraen-3beta-ol [cytoplasm] <-> ergosta-5,7,22,24(28)-tetraen-3beta-ol [endoplasmic reticulum]

8. ergosterol transport
   ergosterol [endoplasmic reticulum] <-> ergosterol [cytoplasm]

9. H+ diffusion
   H+ [cytoplasm] <-> H+ [endoplasmic reticulum]

10. hexacosanoyl-CoA transport
   hexacosanoyl-CoA [cytoplasm] <-> hexacosanoyl-CoA [endoplasmic reticulum]

11. mannan transport
   mannan [cytoplasm] <-> mannan [endoplasmic reticulum]

12. NADP(+) transport
   NADP(+) [cytoplasm] <-> NADP(+) [endoplasmic reticulum]

13. NADPH transport
   NADPH [cytoplasm] <-> NADPH [endoplasmic reticulum]

14. O2 transport
   oxygen [cytoplasm] <-> oxygen [endoplasmic reticulum]

15. palmitoyl-CoA transport
   palmitoyl-CoA [cytoplasm] <-> palmitoyl-CoA [endoplasmic reticulum]

16. squalene transport
   squalene [cytoplasm] <-> squalene [endoplasmic reticulum]

17. squalene-2,3-epoxide transport
   (S)-2,3-epoxysqualene [endoplasmic reticulum] <-> (S)-2,3-epoxysqualene [cytoplasm]

18. tetracosanoyl-CoA transport
   tetracosanoyl-CoA [cytoplasm] <-> tetracosanoyl-CoA [endoplasmic reticulum]

19. water diffusion
   H2O [cytoplasm] <-> H2O [endoplasmic reticulum]
   Genes: AQY2 or AQY1

20. long-chain base transport
   long-chain base backbone [endoplasmic reticulum] -> long-chain base backbone [cytoplasm]
   Note: pseudo-reaction part of the SLIMEr formalism (PR #112); units in mg/gDWh

21. long-chain base phosphate transport
   long-chain base phosphate backbone [endoplasmic reticulum] -> long-chain base phosphate backbone [cytoplasm]
   Note: pseudo-reaction part of the SLIMEr formalism (PR #112); units in mg/gDWh

22. Zinc transporter YKE4
   Zn(2+) [cytoplasm] <-> Zn(2+) [endoplasmic reticulum]
   Genes: YKE4
   Note: added after new annotation (PR #142)

23. acetate transport
   acetate [cytoplasm] <-> acetate [endoplasmic reticulum]
   Note: added after Gapfilling (PR #185); rhea:27814; unknown transporter

24. O-phosphoethanolamine transport
   H+ [cytoplasm] + O-phosphoethanolamine [cytoplasm] <-> H+ [endoplasmic reticulum] + O-phosphoethanolamine [endoplasmic reticulum]
   Note: added after Gapfilling (PR #185); seed:rxn05716; unknown transporter

25. UMP transport
   UMP [cytoplasm] <-> UMP [endoplasmic reticulum]
   Note: added after Gapfilling (PR #185); rhea:27926; unknown transporter

26. glutathione transport
   glutathione [cytoplasm] <-> glutathione [endoplasmic reticulum]
   Note: added after Gapfilling (PR #185); seed:rxn08677; unknown transporter

27. UDP-D-glucose transport
   UDP-D-glucose [cytoplasm] <-> UDP-D-glucose [endoplasmic reticulum]
   Note: added after Gapfilling (PR #185); seed:rxn09353; unknown transporter

Genes: AQY2, AQY1, YKE4

Subsystem: Transport [c, er]